Aflatoxin biosynthesis in Thermus thermophilus (strain SG0.5JP17-16)
Subsystem of Path2Models BMID000000142810, a genome-scale metabolic model of Thermus thermophilus (strain SG0.5JP17-16). It holds 1 reaction and 4 genes.
The model assigns no subsystems; reactions are grouped by the KEGG pathway of their KEGG reaction, so a group may be only a fragment of its pathway. Arrows are two-way because the pipeline did not curate directions.

reaction | equation | compartment | EC | gene rule | PMID
Acetyl-CoA:carbon-dioxide ligase (ADP-forming) | H(+) + malonyl-CoA(5-) + ADP + phosphate <-> acetyl-CoA(4-) + ATP + bicarbonate | intracellular | 6.4.1.2 | Ththe16_1132 or Ththe16_1133 or Ththe16_1784 or Ththe16_1785 | -